A KEGG organism pathway
Organism: Sporomusa acidovorans (Prokaryotes > Bacteria > other Bacillota > Sporomusa)
Derived from the reference map by orthology, which does not show that the pathway is active here.
Only part of this genome's gene assignments is listed here.

[Reaction sequence 1]
1) Nitrate => Nitrite. Nitrite + Acceptor + H2O <=> Nitrate + Reduced acceptor (R00798, EC 1.7.99.-). Catalysed by nitrate reductase (cytochrome): napA_4 (SPACI_052730). Alternatively: 2 Ferrocytochrome + Nitrate <=> 2 Ferricytochrome + Nitrite + H2O (R03071, EC 1.9.6.1). Catalysed by nitrate reductase (cytochrome): napA_4.
2) Nitrite => Ammonia. Ammonia + 2 H2O + 6 Ferricytochrome c <=> Nitrite + 6 Ferrocytochrome c + 6 H+ (R05712, EC 1.7.2.2). Catalysed by nitrite reductase (cytochrome c-552): nrfA_1 (SPACI_025020), nrfA_2 (SPACI_052440); cytochrome c nitrite reductase small subunit: SPACI_025010.

[Further reactions]
* Nitrogen => Ammonia. 16 ATP + Nitrogen + 8 Reduced ferredoxin + 8 H+ + 16 H2O <=> 16 Orthophosphate + 16 ADP + 8 Oxidized ferredoxin + 2 Ammonia + Hydrogen (R05185, EC 1.18.6.1). Catalysed by nitrogenase molybdenum-iron protein alpha chain: bchB_1 (SPACI_010350), nifD_1 (SPACI_011480), nifD_3 (SPACI_052160); nitrogenase iron protein NifH: nifH1_1 (SPACI_010340), nifH (SPACI_011630), nifH1_2 (SPACI_052190).
* Nitrous oxide => Nitrogen. Nitrogen + 2 Ferricytochrome c + H2O <=> Nitrous oxide + 2 Ferrocytochrome c + 2 H+ (R02804, EC 1.7.2.4). Catalysed by nitrous-oxide reductase: nosZ (SPACI_052630).

This pathway is Nitrogen cycle - Sporomusa acidovorans.
KEGG pathway sacv01310
Class: Pathway map
